One subsystem of AGORA2 Veillonella sp 6 1 27, a genome-scale metabolic model of Veillonella sp 6 1 27, version 2.01: 18 reactions and 3 genes.

- L-alanyl-L-aspartate + H2O ⇌ L-alanine + L-aspartate in the cytosol. Hydrolysis of L-alanyl-L-aspartate (EC 3.4.11.23), encoded by 450749.3.peg.1261 or 450749.3.peg.1530 or 450749.3.peg.299.
- L-alanyl-L-glutamine + H2O ⇌ L-alanine + L-glutamine in the cytosol. Hydrolysis of L-alanyl-L-glutamine (EC 3.4.11.23), encoded by 450749.3.peg.1261 or 450749.3.peg.1530 or 450749.3.peg.299.
- L-alanyl-L-glutamate + H2O ⇌ L-alanine + L-glutamate in the cytosol. Hydrolysis of L-alanyl-L-glutamate (EC 3.4.11.23), encoded by 450749.3.peg.1261 or 450749.3.peg.1530 or 450749.3.peg.299.
- L-alanylglycine + H2O ⇌ L-alanine + Glycine in the cytosol. Hydrolysis of L-alanylglycine (EC 3.4.11.23), encoded by 450749.3.peg.1261 or 450749.3.peg.1530 or 450749.3.peg.299.
- L-alanyl-L-histidine + H2O ⇌ L-alanine + L-histidine in the cytosol. Hydrolysis of L-alanyl-L-histidine (EC 3.4.11.23), encoded by 450749.3.peg.1261 or 450749.3.peg.1530 or 450749.3.peg.299.
- L-alanyl-L-leucine + H2O ⇌ L-alanine + L-leucine in the cytosol. Hydrolysis of L-alanyl-L-leucine (EC 3.4.11.23), encoded by 450749.3.peg.1261 or 450749.3.peg.1530 or 450749.3.peg.299.
- L-alanyl-L-threonine + H2O ⇌ L-alanine + L-threonine in the cytosol. Hydrolysis of L-alanyl-L-threonine (EC 3.4.11.23), encoded by 450749.3.peg.1261 or 450749.3.peg.1530 or 450749.3.peg.299.
- H2O + L-methionyl-L-alanine ⇌ L-alanine + L-methionine in the cytosol. Hydrolysis of L-methionyl-L-alanine (EC 3.4.11.23), encoded by 450749.3.peg.1261 or 450749.3.peg.1530 or 450749.3.peg.299.
- Glycyl-L-methionine + H2O ⇌ Glycine + L-methionine in the cytosol. Hydrolysis of Glycyl-L-methionine (EC 3.4.11.23), encoded by 450749.3.peg.1261 or 450749.3.peg.1530 or 450749.3.peg.299.
- Glycyl-L-asparagine + H2O ⇌ L-asparagine + Glycine in the cytosol. Hydrolysis of Glycyl-L-asparagine (EC 3.4.11.23), encoded by 450749.3.peg.1261 or 450749.3.peg.1530 or 450749.3.peg.299.
- Glycyl-L-aspartate + H2O ⇌ L-aspartate + Glycine in the cytosol. Hydrolysis of Glycyl-L-aspartate (EC 3.4.11.23), encoded by 450749.3.peg.1261 or 450749.3.peg.1530 or 450749.3.peg.299.
- Glycyl-L-glutamine + H2O ⇌ L-glutamine + Glycine in the cytosol. Hydrolysis of Glycyl-L-glutamine (EC 3.4.11.23), encoded by 450749.3.peg.1261 or 450749.3.peg.1530 or 450749.3.peg.299.
- Glycyl-L-glutamate + H2O ⇌ L-glutamate + Glycine in the cytosol. Hydrolysis of Glycyl-L-glutamate (EC 3.4.11.23), encoded by 450749.3.peg.1261 or 450749.3.peg.1530 or 450749.3.peg.299.
- Glycylleucine + H2O ⇌ Glycine + L-leucine in the cytosol. Hydrolysis of Glycylleucine (EC 3.4.11.2), encoded by 450749.3.peg.1261 or 450749.3.peg.1530 or 450749.3.peg.299.
- Glycylphenylalanine + H2O ⇌ Glycine + L-phenylalanine in the cytosol. Hydrolysis of Glycylphenylalanine (EC 3.4.11.2), encoded by 450749.3.peg.1261 or 450749.3.peg.1530 or 450749.3.peg.299.
- Glycylproline + H2O ⇌ Glycine + L-proline in the cytosol. Hydrolysis of Prolylglycine (EC 3.4.13.18), encoded by 450749.3.peg.1261 or 450749.3.peg.1530 or 450749.3.peg.299.
- Glycyl-L-tyrosine + H2O ⇌ Glycine + L-tyrosine in the cytosol. Hydrolysis of Glycyl-L-tyrosine (EC 3.4.11.23), encoded by 450749.3.peg.1261 or 450749.3.peg.1530 or 450749.3.peg.299.
- Gly-Cys + H2O → L-cysteine + Glycine in the cytosol. Gly-Cys aminopeptidase, encoded by 450749.3.peg.1261 or 450749.3.peg.1530 or 450749.3.peg.299.

Genes: 450749.3.peg.1261, 450749.3.peg.1530, 450749.3.peg.299

Subsystem: Peptide metabolism